# Cardiolipin Biosynthesis CL(20:4(5Z,8Z,11Z,14Z)/16:1(9Z)/22:6(4Z,7Z,10Z,13Z,16Z,19Z)/18:2(9Z,12Z)) (SMP0236553)

Organism: Homo sapiens
Category: Metabolite Pathway / Metabolic

## Description
Cardiolipin (CL) is an important component of the inner mitochondrial membrane where it constitutes about 20% of the total lipid composition. It is essential for the optimal function of numerous enzymes that are involved in mitochondrial energy metabolism (Wikipedia). Cardiolipin biosynthesis occurs mainly in the mitochondria, but there also exists an alternative synthesis route for CDP-diacylglycerol that takes place in the endoplasmic reticulum. This second route may supplement this pathway. All membrane-localized enzymes are coloured dark green in the image. First, dihydroxyacetone phosphate (or glycerone phosphate) from glycolysis is used by the cytosolic enzyme glycerol-3-phosphate dehydrogenase [NAD(+)] to synthesize sn-glycerol 3-phosphate. Second, the mitochondrial outer membrane enzyme glycerol-3-phosphate acyltransferase esterifies an acyl-group to the sn-1 position of sn-glycerol 3-phosphate to form 1-acyl-sn-glycerol 3-phosphate (lysophosphatidic acid or LPA). Third, the enzyme 1-acyl-sn-glycerol-3-phosphate acyltransferase converts LPA into phosphatidic acid (PA or 1,2-diacyl-sn-glycerol 3-phosphate) by esterifying an acyl-group to the sn-2 position of the glycerol backbone. PA is then transferred to the inner mitochondrial membrane to continue cardiolipin synthesis. Fourth, magnesium-dependent phosphatidate cytidylyltransferase catalyzes the conversion of PA into CDP-diacylglycerol. Fifth, CDP-diacylglycerol--glycerol-3-phosphate 3-phosphatidyltransferase synthesizes phosphatidylglycerophosphate (PGP). Sixth, phosphatidylglycerophosphatase and protein-tyrosine phosphatase dephosphorylates PGP to form phosphatidylglycerol (PG). Last, cardiolipin synthase catalyzes the synthesis of cardiolipin by transferring a phosphatidyl group from a second CDP-diacylglycerol to PG. It requires a divalent metal cation cofactor.

## Reactions among these elements
1. Dihydroxyacetone phosphate + NADH => Glycerol 3-phosphate + NAD; catalysed by Glycerol-3-phosphate dehydrogenase [NAD(+)], cytoplasmic (GPD1)
2. Arachidonyl-CoA + Glycerol 3-phosphate => Coenzyme A + LysoPA(20:4(5Z,8Z,11Z,14Z)/0:0); catalysed by Glycerol-3-phosphate acyltransferase (GPAM)
3. LysoPA(20:4(5Z,8Z,11Z,14Z)/0:0) + Palmitoleyl-CoA => PA(20:4(5Z,8Z,11Z,14Z)/16:1(9Z)) + Coenzyme A; catalysed by 1-Acyl-sn-glycerol-3-phosphate acyltransferase epsilon (AGPAT5)
4. Cytidine triphosphate + PA(20:4(5Z,8Z,11Z,14Z)/16:1(9Z)) => Pyrophosphate + CDP-DG(20:4(5Z,8Z,11Z,14Z)/16:1(9Z)); catalysed by Phosphatidate cytidylyltransferase 2 (CDS2)
5. CDP-DG(20:4(5Z,8Z,11Z,14Z)/16:1(9Z)) + Glycerol 3-phosphate => PGP(20:4(5Z,8Z,11Z,14Z)/16:1(9Z)) + Cytidine monophosphate; catalysed by CDP-diacylglycerol--glycerol-3-phosphate 3-phosphatidyltransferase, mitochondrial (PGS1)

## Proteins
Glycerol-3-phosphate dehydrogenase [NAD(+)], cytoplasmic (GPD1, P21695); 1-Acyl-sn-glycerol-3-phosphate acyltransferase epsilon (AGPAT5, Q9NUQ2); Phosphatidate cytidylyltransferase 2 (CDS2, O95674); CDP-diacylglycerol--glycerol-3-phosphate 3-phosphatidyltransferase, mitochondrial (PGS1, Q32NB8); Phosphatidylglycerophosphatase and protein-tyrosine phosphatase 1 (PTPMT1, Q8WUK0); Cardiolipin synthase (CRLS1, Q9UJA2); Glycerol-3-phosphate acyltransferase

## Genes in the diagram
GPAM

## Metabolites
Arachidonyl-CoA; CDP-DG(20:4(5Z,8Z,11Z,14Z)/16:1(9Z)); CDP-DG(22:6(4Z,7Z,10Z,13Z,16Z,19Z)/18:2(9Z,12Z)); Coenzyme A; Cytidine monophosphate; Cytidine triphosphate; Dihydroxyacetone phosphate; Glycerol 3-phosphate; Hydrogen Ion; LysoPA(20:4(5Z,8Z,11Z,14Z)/0:0); NAD; NADH; PA(20:4(5Z,8Z,11Z,14Z)/16:1(9Z)); Palmitoleyl-CoA; PG(16:0/16:0); PGP(20:4(5Z,8Z,11Z,14Z)/16:1(9Z)); Phosphate; Pyrophosphate; Water

## References
PMID 16678169, PMID 21173190, PMID 22409430, PMID 18238778, PMID 24549054, PMID 7772607, PMID 14702039, PMID 17974005